Alternate Carbon Metabolism in Bacillus subtilis subsp. subtilis str. 168
Subsystem of SvH2_transposed_filled_constrained (YahyaFarooqi/AntiGEM), a genome-scale metabolic model of Bacillus subtilis subsp. subtilis str. 168. It holds 4 reactions and 3 genes.
The model file names no subsystems; reactions are grouped by the subsystem or pathway that their identifiers have in BiGG, VMH, KEGG or MetaCyc, so a group may be only a fragment of its pathway.

reaction | equation | compartment | EC | gene rule | PMID
DRPA: Deoxyribose-phosphate aldolase | Acetaldehyde + Glyceraldehyde 3-phosphate → 2-Deoxy-D-ribose 5-phosphate | cytosol | 4.1.2.4 | deoC [BSU39420] | -
PPM2: Phosphopentomutase 2 (deoxyribose) | 2-Deoxy-D-ribose 5-phosphate → 2-Deoxy-D-ribose 1-phosphate | cytosol | 5.4.2.7 | deoB [BSU23500] | -
PPM: Phosphopentomutase | Alpha-D-Ribose 5-phosphate → Alpha-D-Ribose 1-phosphate | cytosol | 5.4.2.7, 5.4.2.2 | deoB [BSU23500] | -
PGMT: Phosphoglucomutase | D-Glucose 6-phosphate → D-Glucose 1-phosphate | cytosol | 5.4.2.2, 5.4.2.8, 5.4.2.5 | glmM [BSU01770] | -

Genes: deoC, deoB, glmM